Transport in Bacillus subtilis subsp. subtilis str. 168
Subsystem of cl2-3a_transposed_filled_constrained (YahyaFarooqi/AntiGEM), a genome-scale metabolic model of Bacillus subtilis subsp. subtilis str. 168. It holds 15 reactions and 19 genes.
The model file names no subsystems; reactions are grouped by the subsystem or pathway that their identifiers have in BiGG, VMH, KEGG or MetaCyc, so a group may be only a fragment of its pathway.

reaction | equation | compartment | EC | gene rule | PMID
3AMPt6: 3  AMP transport inout via proton symport | 3 AMP [extracellular space] + H+ [extracellular space] → 3 AMP [cytosol] + H+ [cytosol] | several | - | - | - Closed in the default model.
PHEt2r: L phenylalanine reversible transport via proton symport | H+ [extracellular space] + L-Phenylalanine [extracellular space] → H+ [cytosol] + L-Phenylalanine [cytosol] | several | - | - | - Closed in the default model.
ARGPt6: L arginine phosphate transport inout via proton symport | L Arginine phosphate [extracellular space] + H+ [extracellular space] → L Arginine phosphate [cytosol] + H+ [cytosol] | several | - | - | - Closed in the default model.
CAt4: Calcium transport inout via proton antiporter | Calcium [extracellular space] + H+ [cytosol] → Calcium [cytosol] + H+ [extracellular space] | several | - | chaA | -
FE3t: Ferric iron uptake, plasma membrane | Iron (Fe3+) [extracellular space] → Iron (Fe3+) [cytosol] | several | - | efeU and efeM and efeB | -
FORt2: Formate transport in via proton symport | Formate [cytosol] + H+ [cytosol] → Formate [extracellular space] + H+ [extracellular space] | several | - | yrhG | -
GLUt2r: L glutamate transport via proton symport  reversible | L-Glutamate [extracellular space] + H+ [extracellular space] → L-Glutamate [cytosol] + H+ [cytosol] | several | - | gltT or gltP | -
Kt1: Potassium transport via uniport (facilitated diffusion) | Potassium [extracellular space] → Potassium [cytosol] | several | - | kbfO | -
MGt5: Magnesium transport in/out via permease (no H+) | Magnesium [extracellular space] → Magnesium [cytosol] | several | - | mgtE or yfjQ or yqxL | -
LYSt3r: L lysine transport out via proton antiport reversible | H+ [extracellular space] + L-Lysine [cytosol] → H+ [cytosol] + L-Lysine [extracellular space] | several | - | yisU | - Closed in the default model.
PPAt6: Propionate transport inout via proton symport | H+ [extracellular space] + Propionate (n-C3:0) [extracellular space] → H+ [cytosol] + Propionate (n-C3:0) [cytosol] | several | - | - | - Closed in the default model.
PSER_Lt6: O Phospho L serine transport in via proton symport | H+ [extracellular space] + O-Phospho-L-serine [extracellular space] → H+ [cytosol] + O-Phospho-L-serine [cytosol] | several | - | - | - Closed in the default model.
SO4t2: Sulfate transport in via proton symport | H+ [extracellular space] + Sulfate [extracellular space] → H+ [cytosol] + Sulfate [cytosol] | several | - | ybaR or cysP or yvdB | -
TRPt2r: L tryptophan reversible transport via proton symport | H+ [extracellular space] + L-Tryptophan [extracellular space] → H+ [cytosol] + L-Tryptophan [cytosol] | several | - | trpP | -
GLCpts: D-glucose transport via PEP:Pyr PTS | D-Glucose [extracellular space] + Phosphoenolpyruvate [cytosol] → D-Glucose 6-phosphate [cytosol] + Pyruvate [cytosol] | several | - | ptsG and ptsH and ptsI | -